RNA degradation - Prochlorococcus marinus NATL2A
KEGG pathway pmn03018
Organism: Prochlorococcus marinus NATL2A (Prokaryotes > Bacteria > Cyanobacteriota > Prochlorococcus)
Projected from a reference pathway through KEGG orthologs, so not all of it need apply to this organism.
Class: Genetic Information Processing > Folding, sorting and degradation

Genes
- PMN2A_1067: RNAse E [K08300; EC 3.1.26.12]
- PMN2A_1575: enolase [K01689; EC 4.2.1.11]
- PMN2A_0810: RNA binding S1:KH [K00962; EC 2.7.7.8]
- PMN2A_0360: RNA binding S1:Cold shock protein [K12573; EC 3.1.13.1]
- PMN2A_0647: ATP-dependent RNA helicase CsdA [K05592; EC 5.6.2.7]
- PMN2A_1250: Conserved hypothetical protein MG423 [K12574; EC 3.1.-.-]
- PMN2A_0312: molecular chaperone, DnaK [K04043]
- PMN2A_1313: Heat shock protein Hsp70 [K04043]
- PMN2A_1783: chaperonin Cpn60/TCP-1 [K04077; EC 5.6.1.7]
- PMN2A_0968: chaperonin Cpn60/TCP-1 [K04077; EC 5.6.1.7]
- PMN2A_1304: polyphosphate kinase [K00937; EC 2.7.4.1]
- PMN2A_1668: tRNA nucleotidyltransferase/poly(A) polymerase [K00970; EC 2.7.7.19]
